# Biosynthesis of secondary metabolites - Caulobacter vibrioides NA1000 (part 1 of 2)
KEGG pathway ccs01110
Organism: Caulobacter vibrioides NA1000 (Prokaryotes > Bacteria > Alphaproteobacteria > Caulobacter)
Derived from the reference map by orthology, which does not show that the pathway is active here.
Class: Pathway map

## Valine/isoleucine biosynthesis, pyruvate => valine / 2-oxobutanoate => isoleucine (module M00019, complete in this genome)
(1) Pyruvate <=> (S)-2-Acetolactate. (S)-2-Acetolactate + CO2 <=> 2 Pyruvate (R00226, EC 2.2.1.6). Catalysed by acetolactate synthase I/II/III large subunit: CCNA_00397, CCNA_02185; acetolactate synthase I/III small subunit: CCNA_02186.
(2) (S)-2-Acetolactate <=> 3-Hydroxy-3-methyl-2-oxobutanoic acid (R05071, EC 1.1.1.86). Catalysed by ketol-acid reductoisomerase: CCNA_02204.
(3) 3-Hydroxy-3-methyl-2-oxobutanoic acid <=> (R)-2,3-Dihydroxy-3-methylbutanoate. (R)-2,3-Dihydroxy-3-methylbutanoate + NADP+ <=> 3-Hydroxy-3-methyl-2-oxobutanoic acid + NADPH + H+ (R04440, EC 1.1.1.86). Catalysed by ketol-acid reductoisomerase: CCNA_02204.
Alternative to steps 2-3: (S)-2-Acetolactate => (R)-2,3-Dihydroxy-3-methylbutanoate. (R)-2,3-Dihydroxy-3-methylbutanoate + NADP+ <=> (S)-2-Acetolactate + NADPH + H+ (R04439, EC 1.1.1.86). Catalysed by ketol-acid reductoisomerase: CCNA_02204.
(4) (R)-2,3-Dihydroxy-3-methylbutanoate <=> 3-Methyl-2-oxobutanoic acid. (R)-2,3-Dihydroxy-3-methylbutanoate <=> 3-Methyl-2-oxobutanoic acid + H2O (R04441, EC 4.2.1.9). Catalysed by dihydroxy-acid dehydratase: CCNA_03139.
(5) 3-Methyl-2-oxobutanoic acid <=> L-Valine. L-Valine + 2-Oxoglutarate <=> 3-Methyl-2-oxobutanoic acid + L-Glutamate (R01214, EC 2.6.1.42). Catalysed by branched-chain amino acid aminotransferase: CCNA_03024.
(6) New starting compound: 2-Oxobutanoate <=> (S)-2-Aceto-2-hydroxybutanoate. Pyruvate + 2-Oxobutanoate <=> (S)-2-Aceto-2-hydroxybutanoate + CO2 (R08648, EC 2.2.1.6). Catalysed by acetolactate synthase I/II/III large subunit: CCNA_00397, CCNA_02185; acetolactate synthase I/III small subunit: CCNA_02186.
(7) (S)-2-Aceto-2-hydroxybutanoate <=> (R)-3-Hydroxy-3-methyl-2-oxopentanoate (R05069, EC 1.1.1.86). Catalysed by ketol-acid reductoisomerase: CCNA_02204.
(8) (R)-3-Hydroxy-3-methyl-2-oxopentanoate <=> (R)-2,3-Dihydroxy-3-methylpentanoate. (R)-2,3-Dihydroxy-3-methylpentanoate + NADP+ <=> (R)-3-Hydroxy-3-methyl-2-oxopentanoate + NADPH + H+ (R05068, EC 1.1.1.86). Catalysed by ketol-acid reductoisomerase: CCNA_02204.
(9) (R)-2,3-Dihydroxy-3-methylpentanoate <=> (S)-3-Methyl-2-oxopentanoic acid. (R)-2,3-Dihydroxy-3-methylpentanoate <=> (S)-3-Methyl-2-oxopentanoic acid + H2O (R05070, EC 4.2.1.9). Catalysed by dihydroxy-acid dehydratase: CCNA_03139.
(10) (S)-3-Methyl-2-oxopentanoic acid <=> L-Isoleucine. L-Isoleucine + 2-Oxoglutarate <=> (S)-3-Methyl-2-oxopentanoic acid + L-Glutamate (R02199, EC 2.6.1.42). Catalysed by branched-chain amino acid aminotransferase: CCNA_03024.

## Shikimate pathway, phosphoenolpyruvate + erythrose-4P => chorismate (module M00022, complete in this genome)
(1) Phosphoenolpyruvate + D-Erythrose 4-phosphate <=> 2-Dehydro-3-deoxy-D-arabino-heptonate 7-phosphate. Phosphoenolpyruvate + D-Erythrose 4-phosphate + H2O <=> 2-Dehydro-3-deoxy-D-arabino-heptonate 7-phosphate + Orthophosphate (R01826, EC 2.5.1.54). Catalysed by 3-deoxy-7-phosphoheptulonate synthase: CCNA_01463, CCNA_02385.
(2) 2-Dehydro-3-deoxy-D-arabino-heptonate 7-phosphate <=> 3-Dehydroquinate. 2-Dehydro-3-deoxy-D-arabino-heptonate 7-phosphate <=> 3-Dehydroquinate + Orthophosphate (R03083, EC 4.2.3.4). Catalysed by 3-dehydroquinate synthase: CCNA_03104.
(3) 3-Dehydroquinate <=> 3-Dehydroshikimate. 3-Dehydroquinate <=> 3-Dehydroshikimate + H2O (R03084, EC 4.2.1.10). Catalysed by 3-dehydroquinate dehydratase II: CCNA_01959.
(4) 3-Dehydroshikimate <=> Shikimate. Shikimate + NADP+ <=> 3-Dehydroshikimate + NADPH + H+ (R02413, EC 1.1.1.25). Catalysed by shikimate dehydrogenase: CCNA_00003.
(5) Shikimate <=> Shikimate 3-phosphate. ATP + Shikimate <=> ADP + Shikimate 3-phosphate (R02412, EC 2.7.1.71). Catalysed by shikimate kinase: CCNA_03103.
(6) Shikimate 3-phosphate <=> 5-O-(1-Carboxyvinyl)-3-phosphoshikimate. Phosphoenolpyruvate + Shikimate 3-phosphate <=> Orthophosphate + 5-O-(1-Carboxyvinyl)-3-phosphoshikimate (R03460, EC 2.5.1.19). Catalysed by 3-phosphoshikimate 1-carboxyvinyltransferase: CCNA_03704.
(7) 5-O-(1-Carboxyvinyl)-3-phosphoshikimate <=> Chorismate. 5-O-(1-Carboxyvinyl)-3-phosphoshikimate <=> Chorismate + Orthophosphate (R01714, EC 4.2.3.5). Catalysed by chorismate synthase: CCNA_03256.

## Tryptophan biosynthesis, chorismate => tryptophan (module M00023, complete in this genome)
(1) Chorismate <=> Anthranilate. Chorismate + Ammonia <=> Anthranilate + Pyruvate + H2O (R00985, EC 4.1.3.27). Catalysed by anthranilate synthase component I: CCNA_01972; anthranilate synthase component II: CCNA_01974. Alternatively: Chorismate + L-Glutamine <=> Anthranilate + Pyruvate + L-Glutamate (R00986, EC 4.1.3.27). Catalysed by anthranilate synthase component I: CCNA_01972; anthranilate synthase component II: CCNA_01974.
(2) Anthranilate <=> N-(5-Phospho-D-ribosyl)anthranilate. N-(5-Phospho-D-ribosyl)anthranilate + Diphosphate <=> Anthranilate + 5-Phospho-alpha-D-ribose 1-diphosphate (R01073, EC 2.4.2.18). Catalysed by anthranilate phosphoribosyltransferase: CCNA_01975.
(3) N-(5-Phospho-D-ribosyl)anthranilate <=> 1-(2-Carboxyphenylamino)-1-deoxy-D-ribulose 5-phosphate (R03509, EC 5.3.1.24). Catalysed by phosphoribosylanthranilate isomerase: CCNA_03659.
(4) 1-(2-Carboxyphenylamino)-1-deoxy-D-ribulose 5-phosphate <=> Indoleglycerol phosphate. 1-(2-Carboxyphenylamino)-1-deoxy-D-ribulose 5-phosphate <=> Indoleglycerol phosphate + CO2 + H2O (R03508, EC 4.1.1.48). Catalysed by indole-3-glycerol phosphate synthase: CCNA_01976.
(5) Indoleglycerol phosphate <=> L-Tryptophan. L-Serine + Indoleglycerol phosphate <=> L-Tryptophan + D-Glyceraldehyde 3-phosphate + H2O (R02722, EC 4.2.1.20). Catalysed by tryptophan synthase alpha chain: CCNA_03657; tryptophan synthase beta chain: CCNA_03658.

## Glyoxylate cycle (module M00012, complete in this genome)
(1) Acetyl-CoA + Oxaloacetate <=> Citrate. Citrate + CoA <=> Acetyl-CoA + H2O + Oxaloacetate (R00351, EC 2.3.3.1). Catalysed by citrate synthase: CCNA_01983, CCNA_03757, CCNA_03758.
(2) Citrate <=> cis-Aconitate. Citrate <=> cis-Aconitate + H2O (R01325, EC 4.2.1.3). Catalysed by aconitate hydratase: acnA (CCNA_03781).
(3) cis-Aconitate <=> Isocitrate. Isocitrate <=> cis-Aconitate + H2O (R01900, EC 4.2.1.3). Catalysed by aconitate hydratase: acnA.
(4) Isocitrate <=> Glyoxylate. Isocitrate <=> Succinate + Glyoxylate (R00479, EC 4.1.3.1). Catalysed by isocitrate/methylisocitrate lyase: CCNA_01841.
(5) Acetyl-CoA + Glyoxylate <=> (S)-Malate. (S)-Malate + CoA <=> Acetyl-CoA + H2O + Glyoxylate (R00472, EC 2.3.3.9). Catalysed by malate synthase: CCNA_01843.
(6) (S)-Malate <=> Oxaloacetate. (S)-Malate + NAD+ <=> Oxaloacetate + NADH + H+ (R00342, EC 1.1.1.37). Catalysed by malate dehydrogenase: CCNA_03770.

## Threonine biosynthesis, aspartate => homoserine => threonine (module M00018, complete in this genome)
(1) L-Aspartate <=> 4-Phospho-L-aspartate. ATP + L-Aspartate <=> ADP + 4-Phospho-L-aspartate (R00480, EC 2.7.2.4). Catalysed by aspartate kinase: CCNA_00886.
(2) 4-Phospho-L-aspartate <=> L-Aspartate 4-semialdehyde. L-Aspartate 4-semialdehyde + Orthophosphate + NADP+ <=> 4-Phospho-L-aspartate + NADPH + H+ (R02291, EC 1.2.1.11). Catalysed by aspartate-semialdehyde dehydrogenase: CCNA_00253, CCNA_03599.
(3) L-Aspartate 4-semialdehyde <=> L-Homoserine. L-Homoserine + NAD+ <=> L-Aspartate 4-semialdehyde + NADH + H+ (R01773, EC 1.1.1.3). Catalysed by homoserine dehydrogenase: CCNA_01447. Alternatively: L-Homoserine + NADP+ <=> L-Aspartate 4-semialdehyde + NADPH + H+ (R01775, EC 1.1.1.3). Catalysed by homoserine dehydrogenase: CCNA_01447.
(4) L-Homoserine <=> O-Phospho-L-homoserine. ATP + L-Homoserine <=> ADP + O-Phospho-L-homoserine (R01771, EC 2.7.1.39). Catalysed by homoserine kinase type II: CCNA_03475.
(5) O-Phospho-L-homoserine <=> L-Threonine. O-Phospho-L-homoserine + H2O <=> L-Threonine + Orthophosphate (R01466, EC 4.2.3.1). Catalysed by threonine synthase: CCNA_03510.

## Pantothenate biosynthesis, valine/L-aspartate => pantothenate (module M00119, complete in this genome)
(1) L-Valine <=> 3-Methyl-2-oxobutanoic acid. Reaction R01214 (CCNA_03024), as in step 5 of module M00019.
(2) 3-Methyl-2-oxobutanoic acid <=> 2-Dehydropantoate. 5,10-Methylenetetrahydrofolate + 3-Methyl-2-oxobutanoic acid + H2O <=> Tetrahydrofolate + 2-Dehydropantoate (R01226, EC 2.1.2.11). Catalysed by 3-methyl-2-oxobutanoate hydroxymethyltransferase: CCNA_01723.
(3) 2-Dehydropantoate <=> (R)-Pantoate. (R)-Pantoate + NADP+ <=> 2-Dehydropantoate + NADPH + H+ (R02472, EC 1.1.1.169). Catalysed by 2-dehydropantoate 2-reductase: CCNA_00262.
(4) New starting compound: L-Aspartate <=> beta-Alanine. L-Aspartate <=> beta-Alanine + CO2 (R00489, EC 4.1.1.11). Catalysed by aspartate 1-decarboxylase: CCNA_02380.
(5) (R)-Pantoate + beta-Alanine <=> Pantothenate. ATP + (R)-Pantoate + beta-Alanine <=> AMP + Diphosphate + Pantothenate (R02473, EC 6.3.2.1). Catalysed by pantoate--beta-alanine ligase: CCNA_02247.

## Leucine biosynthesis, 2-oxoisovalerate => 2-oxoisocaproate (module M00432, complete in this genome)
(1) 3-Methyl-2-oxobutanoic acid + Acetyl-CoA <=> alpha-Isopropylmalate. alpha-Isopropylmalate + CoA <=> Acetyl-CoA + 3-Methyl-2-oxobutanoic acid + H2O (R01213, EC 2.3.3.13). Catalysed by 2-isopropylmalate synthase: CCNA_01610.
(2) alpha-Isopropylmalate <=> (2R,3S)-3-Isopropylmalate. alpha-Isopropylmalate <=> 2-Isopropylmaleate + H2O (R03968, EC 4.2.1.33). Catalysed by 3-isopropylmalate/(R)-2-methylmalate dehydratase large subunit: leuC (CCNA_00196); 3-isopropylmalate/(R)-2-methylmalate dehydratase small subunit: leuD (CCNA_00195). Then: (2R,3S)-3-Isopropylmalate <=> 2-Isopropylmaleate + H2O (R04001, EC 4.2.1.33). Catalysed by 3-isopropylmalate/(R)-2-methylmalate dehydratase large subunit: leuC; 3-isopropylmalate/(R)-2-methylmalate dehydratase small subunit: leuD.
(3) (2R,3S)-3-Isopropylmalate => 4-Methyl-2-oxopentanoate. (2R,3S)-3-Isopropylmalate + NAD+ <=> (2S)-2-Isopropyl-3-oxosuccinate + NADH + H+ (R04426, EC 1.1.1.85). Catalysed by 3-isopropylmalate dehydrogenase: leuB (CCNA_00193). Then: 4-Methyl-2-oxopentanoate + CO2 <=> (2S)-2-Isopropyl-3-oxosuccinate (R01652). Non-enzymatic.

## dTDP-L-Rha biosynthesis, Glc-1P => dTDP-L-Rha (module M00793, complete in this genome)
(1) D-Glucose 1-phosphate <=> dTDP-glucose. dTTP + D-Glucose 1-phosphate <=> Diphosphate + dTDP-glucose (R02328, EC 2.7.7.24). Catalysed by glucose-1-phosphate thymidylyltransferase: CCNA_01199.
(2) dTDP-glucose <=> dTDP-4-oxo-6-deoxy-D-glucose. dTDP-glucose <=> dTDP-4-oxo-6-deoxy-D-glucose + H2O (R06513, EC 4.2.1.46). Catalysed by dTDP-glucose 4,6-dehydratase: CCNA_03744.
(3) dTDP-4-oxo-6-deoxy-D-glucose <=> dTDP-4-dehydro-beta-L-rhamnose (R06514, EC 5.1.3.13). Catalysed by dTDP-4-dehydrorhamnose 3,5-epimerase: CCNA_03748.
(4) dTDP-4-dehydro-beta-L-rhamnose <=> dTDP-L-rhamnose. dTDP-L-rhamnose + NADP+ <=> dTDP-4-dehydro-beta-L-rhamnose + NADPH + H+ (R02777, EC 1.1.1.133). Catalysed by dTDP-4-dehydrorhamnose reductase: CCNA_01198, CCNA_03730.

## Cysteine biosynthesis, serine => cysteine (module M00021, complete in this genome)
(1) L-Serine <=> O-Acetyl-L-serine. L-Serine + Acetyl-CoA <=> O-Acetyl-L-serine + CoA (R00586, EC 2.3.1.30). Catalysed by serine O-acetyltransferase: CCNA_02734.
(2) O-Acetyl-L-serine + Hydrogen sulfide <=> L-Cysteine. O-Acetyl-L-serine + Hydrogen sulfide <=> L-Cysteine + Acetate (R00897, EC 2.5.1.47). Catalysed by cysteine synthase: CCNA_01493, CCNA_03740.

## Histidine biosynthesis, PRPP => histidine (module M00026, partly present)
(1) 5-Phospho-alpha-D-ribose 1-diphosphate <=> 1-(5-Phospho-D-ribosyl)-ATP. 1-(5-Phospho-D-ribosyl)-ATP + Diphosphate <=> ATP + 5-Phospho-alpha-D-ribose 1-diphosphate (R01071, EC 2.4.2.17). Catalysed by ATP phosphoribosyltransferase: CCNA_03626; ATP phosphoribosyltransferase regulatory subunit: CCNA_03627.
(2) 1-(5-Phospho-D-ribosyl)-ATP <=> Phosphoribosyl-AMP. 1-(5-Phospho-D-ribosyl)-ATP + H2O <=> Phosphoribosyl-AMP + Diphosphate (R04035, EC 3.6.1.31). Catalysed by phosphoribosyl-ATP pyrophosphohydrolase: CCNA_03854.
(3) Phosphoribosyl-AMP <=> 5-(5-Phospho-D-ribosylaminoformimino)-1-(5-phosphoribosyl)-imidazole-4-carboxamide. Phosphoribosyl-AMP + H2O <=> 5-(5-Phospho-D-ribosylaminoformimino)-1-(5-phosphoribosyl)-imidazole-4-carboxamide (R04037, EC 3.5.4.19). Catalysed by phosphoribosyl-AMP cyclohydrolase: CCNA_00489.
(4) 5-(5-Phospho-D-ribosylaminoformimino)-1-(5-phosphoribosyl)-imidazole-4-carboxamide <=> N-(5'-Phospho-D-1'-ribulosylformimino)-5-amino-1-(5''-phospho-D-ribosyl)-4-imidazolecarboxamide (R04640, EC 5.3.1.16). Catalysed by phosphoribosylformimino-5-aminoimidazole carboxamide ribotide isomerase: CCNA_03852.
(5) N-(5'-Phospho-D-1'-ribulosylformimino)-5-amino-1-(5''-phospho-D-ribosyl)-4-imidazolecarboxamide <=> D-erythro-1-(Imidazol-4-yl)glycerol 3-phosphate. N-(5'-Phospho-D-1'-ribulosylformimino)-5-amino-1-(5''-phospho-D-ribosyl)-4-imidazolecarboxamide + L-Glutamine <=> D-erythro-1-(Imidazol-4-yl)glycerol 3-phosphate + 1-(5'-Phosphoribosyl)-5-amino-4-imidazolecarboxamide + L-Glutamate (R04558, EC 4.3.2.10). Catalysed by imidazole glycerol-phosphate synthase subunit HisF: CCNA_03853; imidazole glycerol-phosphate synthase subunit HisH: CCNA_03851.
(6) D-erythro-1-(Imidazol-4-yl)glycerol 3-phosphate <=> 3-(Imidazol-4-yl)-2-oxopropyl phosphate. D-erythro-1-(Imidazol-4-yl)glycerol 3-phosphate <=> 3-(Imidazol-4-yl)-2-oxopropyl phosphate + H2O (R03457, EC 4.2.1.19). Catalysed by imidazoleglycerol-phosphate dehydratase: CCNA_03850.
(7) 3-(Imidazol-4-yl)-2-oxopropyl phosphate <=> L-Histidinol phosphate. L-Histidinol phosphate + 2-Oxoglutarate <=> 3-(Imidazol-4-yl)-2-oxopropyl phosphate + L-Glutamate (R03243, EC 2.6.1.9). Catalysed by histidinol-phosphate aminotransferase: CCNA_01124, CCNA_02306, CCNA_02617.
(8) L-Histidinol phosphate <=> L-Histidinol. Reaction R03013. No gene is listed for this step.
(9) L-Histidinol <=> L-Histidinal. L-Histidinol + NAD+ <=> L-Histidinal + NADH + H+ (R03012, EC 1.1.1.23). Catalysed by histidinol dehydrogenase: CCNA_02431.
(10) L-Histidinal <=> L-Histidine. L-Histidinal + H2O + NAD+ <=> L-Histidine + NADH + H+ (R01163, EC 1.1.1.23). Catalysed by histidinol dehydrogenase: CCNA_02431.

## Heme biosynthesis, plants and bacteria, glutamate => heme (module M00121, partly present)
(1) L-Glutamate <=> L-Glutamyl-tRNA(Glu). tRNA(Glu) + L-Glutamate + ATP <=> L-Glutamyl-tRNA(Glu) + Diphosphate + AMP (R05578, EC 6.1.1.17). Catalysed by glutamyl-tRNA synthetase: CCNA_01982.
(2) L-Glutamyl-tRNA(Glu) <=> (S)-4-Amino-5-oxopentanoate. Reaction R04109. No gene is listed for this step.
(3) (S)-4-Amino-5-oxopentanoate <=> 5-Aminolevulinate. 5-Aminolevulinate <=> (S)-4-Amino-5-oxopentanoate (R02272, EC 5.4.3.8). Catalysed by glutamate-1-semialdehyde 2,1-aminomutase: CCNA_03241.
(4) 5-Aminolevulinate <=> Porphobilinogen. 2 5-Aminolevulinate <=> Porphobilinogen + 2 H2O (R00036, EC 4.2.1.24). Catalysed by porphobilinogen synthase: CCNA_01409.
(5) Porphobilinogen <=> Hydroxymethylbilane. 4 Porphobilinogen + H2O <=> Hydroxymethylbilane + 4 Ammonia (R00084, EC 2.5.1.61). Catalysed by hydroxymethylbilane synthase: CCNA_00070.
(6) Hydroxymethylbilane <=> Uroporphyrinogen III. Hydroxymethylbilane <=> Uroporphyrinogen III + H2O (R03165, EC 4.2.1.75). Catalysed by uroporphyrinogen-III synthase: CCNA_00071.
(7) Uroporphyrinogen III <=> Coproporphyrinogen III. Uroporphyrinogen III <=> Coproporphyrinogen III + 4 CO2 (R03197, EC 4.1.1.37). Catalysed by uroporphyrinogen decarboxylase: hemE (CCNA_03879).
(8) Coproporphyrinogen III <=> Protoporphyrinogen IX. Coproporphyrinogen III + Oxygen <=> Protoporphyrinogen IX + 2 CO2 + 2 H2O (R03220, EC 1.3.3.3). Catalysed by coproporphyrinogen III oxidase: CCNA_00540. Alternatively: Coproporphyrinogen III + 2 S-Adenosyl-L-methionine <=> Protoporphyrinogen IX + 2 CO2 + 2 L-Methionine + 2 5'-Deoxyadenosine (R06895, EC 1.3.98.3). Catalysed by oxygen-independent coproporphyrinogen III oxidase: hemN (CCNA_01477).
(9) Protoporphyrinogen IX => Protoporphyrin. Protoporphyrinogen IX + 3 Acceptor <=> Protoporphyrin + 3 Reduced acceptor (R12605, EC 1.3.99.-). Catalysed by protoporphyrinogen IX oxidase: CCNA_03877.
(10) Protoporphyrin <=> Heme. Protoporphyrin + Fe2+ <=> Heme + 2 H+ (R00310, EC 4.98.1.1). Catalysed by protoporphyrin/coproporphyrin ferrochelatase: hemH (CCNA_03878).

## Riboflavin biosynthesis, plants and bacteria, GTP => riboflavin/FMN/FAD (module M00125, partly present)
(1) GTP <=> 2,5-Diamino-6-(5-phospho-D-ribosylamino)pyrimidin-4(3H)-one. GTP + 4 H2O <=> Formate + 2,5-Diamino-6-(5-phospho-D-ribosylamino)pyrimidin-4(3H)-one + 2 Orthophosphate (R00425, EC 3.5.4.25). Catalysed by 3,4-dihydroxy 2-butanone 4-phosphate synthase / GTP cyclohydrolase II: CCNA_00931.
(2) 2,5-Diamino-6-(5-phospho-D-ribosylamino)pyrimidin-4(3H)-one <=> 5-Amino-6-(5'-phosphoribosylamino)uracil. 2,5-Diamino-6-(5-phospho-D-ribosylamino)pyrimidin-4(3H)-one + H2O <=> 5-Amino-6-(5'-phosphoribosylamino)uracil + Ammonia (R03459, EC 3.5.4.26). Catalysed by diaminohydroxyphosphoribosylaminopyrimidine deaminase / 5-amino-6-(5-phosphoribosylamino)uracil reductase: CCNA_00929.
(3) 5-Amino-6-(5'-phosphoribosylamino)uracil <=> 5-Amino-6-(5'-phospho-D-ribitylamino)uracil. 5-Amino-6-(5'-phospho-D-ribitylamino)uracil + NADP+ <=> 5-Amino-6-(5'-phosphoribosylamino)uracil + NADPH + H+ (R03458, EC 1.1.1.193). Catalysed by diaminohydroxyphosphoribosylaminopyrimidine deaminase / 5-amino-6-(5-phosphoribosylamino)uracil reductase: CCNA_00929.
(4) 5-Amino-6-(5'-phospho-D-ribitylamino)uracil <=> 5-Amino-6-(1-D-ribitylamino)uracil. Reaction R07280. No gene is listed for this step.
(5) New starting compound: D-Ribulose 5-phosphate <=> L-3,4-Dihydroxybutan-2-one 4-phosphate. D-Ribulose 5-phosphate <=> L-3,4-Dihydroxybutan-2-one 4-phosphate + Formate (R07281, EC 4.1.99.12). Catalysed by 3,4-dihydroxy 2-butanone 4-phosphate synthase / GTP cyclohydrolase II: CCNA_00931.
(6) 5-Amino-6-(1-D-ribitylamino)uracil + L-3,4-Dihydroxybutan-2-one 4-phosphate <=> 6,7-Dimethyl-8-(D-ribityl)lumazine. 5-Amino-6-(1-D-ribitylamino)uracil + L-3,4-Dihydroxybutan-2-one 4-phosphate <=> 6,7-Dimethyl-8-(D-ribityl)lumazine + 2 H2O + Orthophosphate (R04457, EC 2.5.1.78). Catalysed by 6,7-dimethyl-8-ribityllumazine synthase: ribH (CCNA_00932), CCNA_01421.
(7) 6,7-Dimethyl-8-(D-ribityl)lumazine <=> Riboflavin. 2 6,7-Dimethyl-8-(D-ribityl)lumazine <=> Riboflavin + 5-Amino-6-(1-D-ribitylamino)uracil (R00066, EC 2.5.1.9). Catalysed by riboflavin synthase: CCNA_00930.
(8) Riboflavin <=> FMN. ATP + Riboflavin <=> ADP + FMN (R00549, EC 2.7.1.26). Catalysed by riboflavin kinase / FMN adenylyltransferase: CCNA_00740.
(9) FMN <=> FAD. ATP + FMN <=> Diphosphate + FAD (R00161, EC 2.7.7.2). Catalysed by riboflavin kinase / FMN adenylyltransferase: CCNA_00740.

## C5 isoprenoid biosynthesis, non-mevalonate pathway (module M00096, partly present)
(1) D-Glyceraldehyde 3-phosphate + Pyruvate <=> 1-Deoxy-D-xylulose 5-phosphate. Pyruvate + D-Glyceraldehyde 3-phosphate <=> 1-Deoxy-D-xylulose 5-phosphate + CO2 (R05636, EC 2.2.1.7). Catalysed by 1-deoxy-D-xylulose-5-phosphate synthase: dxs (CCNA_02149).
(2) 1-Deoxy-D-xylulose 5-phosphate <=> 2-C-Methyl-D-erythritol 4-phosphate. 2-C-Methyl-D-erythritol 4-phosphate + NADP+ <=> 1-Deoxy-D-xylulose 5-phosphate + NADPH + H+ (R05688, EC 1.1.1.267). Catalysed by 1-deoxy-D-xylulose-5-phosphate reductoisomerase: CCNA_01994.
(3) 2-C-Methyl-D-erythritol 4-phosphate <=> 4-(Cytidine 5'-diphospho)-2-C-methyl-D-erythritol. 2-C-Methyl-D-erythritol 4-phosphate + CTP <=> 4-(Cytidine 5'-diphospho)-2-C-methyl-D-erythritol + Diphosphate (R05633, EC 2.7.7.60). Catalysed by 2-C-methyl-D-erythritol 4-phosphate cytidylyltransferase / 2-C-methyl-D-erythritol 2,4-cyclodiphosphate synthase: CCNA_01812.
(4) 4-(Cytidine 5'-diphospho)-2-C-methyl-D-erythritol <=> 2-Phospho-4-(cytidine 5'-diphospho)-2-C-methyl-D-erythritol. 4-(Cytidine 5'-diphospho)-2-C-methyl-D-erythritol + ATP <=> 2-Phospho-4-(cytidine 5'-diphospho)-2-C-methyl-D-erythritol + ADP (R05634, EC 2.7.1.148). Catalysed by 4-diphosphocytidyl-2-C-methyl-D-erythritol kinase: CCNA_01397.
(5) 2-Phospho-4-(cytidine 5'-diphospho)-2-C-methyl-D-erythritol <=> 2-C-Methyl-D-erythritol 2,4-cyclodiphosphate. 2-Phospho-4-(cytidine 5'-diphospho)-2-C-methyl-D-erythritol <=> 2-C-Methyl-D-erythritol 2,4-cyclodiphosphate + CMP (R05637, EC 4.6.1.12). Catalysed by 2-C-methyl-D-erythritol 4-phosphate cytidylyltransferase / 2-C-methyl-D-erythritol 2,4-cyclodiphosphate synthase: CCNA_01812.
(6) 2-C-Methyl-D-erythritol 2,4-cyclodiphosphate <=> 1-Hydroxy-2-methyl-2-butenyl 4-diphosphate. 2-C-Methyl-D-erythritol 2,4-cyclodiphosphate + 2 Reduced ferredoxin <=> 1-Hydroxy-2-methyl-2-butenyl 4-diphosphate + H2O + 2 Oxidized ferredoxin (R08689, EC 1.17.7.1). Catalysed by (E)-4-hydroxy-3-methylbut-2-enyl-diphosphate synthase: CCNA_00894. Alternatively: 1-Hydroxy-2-methyl-2-butenyl 4-diphosphate + H2O + Oxidized flavodoxin <=> 2-C-Methyl-D-erythritol 2,4-cyclodiphosphate + Reduced flavodoxin (R10859, EC 1.17.7.3). Catalysed by (E)-4-hydroxy-3-methylbut-2-enyl-diphosphate synthase: CCNA_00894.
(7) 1-Hydroxy-2-methyl-2-butenyl 4-diphosphate <=> Isopentenyl diphosphate. 1-Hydroxy-2-methyl-2-butenyl 4-diphosphate + 2 Reduced ferredoxin + 2 H+ <=> Isopentenyl diphosphate + 2 Oxidized ferredoxin + H2O (R05884, EC 1.17.7.4). Catalysed by 4-hydroxy-3-methylbut-2-en-1-yl diphosphate reductase: CCNA_03471.
(8) Isopentenyl diphosphate <=> Dimethylallyl diphosphate. Reaction R01123. No gene is listed for this step.

## Lysine biosynthesis, DAP aminotransferase pathway, aspartate => lysine (module M00527, partly present)
(1) L-Aspartate <=> 4-Phospho-L-aspartate. Reaction R00480 (CCNA_00886), as in step 1 of module M00018.
(2) 4-Phospho-L-aspartate <=> L-Aspartate 4-semialdehyde. Reaction R02291 (CCNA_00253, CCNA_03599), as in step 2 of module M00018.
(3) L-Aspartate 4-semialdehyde <=> (2S,4S)-4-Hydroxy-2,3,4,5-tetrahydrodipicolinate. L-Aspartate 4-semialdehyde + Pyruvate <=> (2S,4S)-4-Hydroxy-2,3,4,5-tetrahydrodipicolinate + H2O (R10147, EC 4.3.3.7). Catalysed by 4-hydroxy-tetrahydrodipicolinate synthase: dapA (CCNA_01253).
(4) (2S,4S)-4-Hydroxy-2,3,4,5-tetrahydrodipicolinate <=> 2,3,4,5-Tetrahydrodipicolinate. 2,3,4,5-Tetrahydrodipicolinate + NAD+ + H2O <=> (2S,4S)-4-Hydroxy-2,3,4,5-tetrahydrodipicolinate + NADH + H+ (R04198, EC 1.17.1.8). Catalysed by 4-hydroxy-tetrahydrodipicolinate reductase: CCNA_03664. Alternatively: 2,3,4,5-Tetrahydrodipicolinate + NADP+ + H2O <=> (2S,4S)-4-Hydroxy-2,3,4,5-tetrahydrodipicolinate + NADPH + H+ (R04199, EC 1.17.1.8). Catalysed by 4-hydroxy-tetrahydrodipicolinate reductase: CCNA_03664.
(5) 2,3,4,5-Tetrahydrodipicolinate <=> LL-2,6-Diaminoheptanedioate. Reaction R07613. No gene is listed for this step.
(6) LL-2,6-Diaminoheptanedioate <=> meso-2,6-Diaminoheptanedioate (R02735, EC 5.1.1.7). Catalysed by diaminopimelate epimerase: CCNA_03800.
(7) meso-2,6-Diaminoheptanedioate <=> L-Lysine. meso-2,6-Diaminoheptanedioate <=> L-Lysine + CO2 (R00451, EC 4.1.1.20). Catalysed by diaminopimelate decarboxylase: CCNA_02296.

## Ubiquinone biosynthesis, prokaryotes, chorismate (+ polyprenyl-PP) => ubiquinol (module M00117, partly present)
(1) Chorismate <=> 4-Hydroxybenzoate. Reaction R01302. No gene is listed for this step.
(2) 4-Hydroxybenzoate + all-trans-Polyprenyl diphosphate <=> 4-Hydroxy-3-polyprenylbenzoate. all-trans-Polyprenyl diphosphate + 4-Hydroxybenzoate <=> 4-Hydroxy-3-polyprenylbenzoate + Diphosphate (R05000, EC 2.5.1.39). Catalysed by 4-hydroxybenzoate polyprenyltransferase: ubiA (CCNA_03534).
(3) 4-Hydroxy-3-polyprenylbenzoate <=> 2-Polyprenylphenol. 2-Polyprenylphenol + CO2 <=> 4-Hydroxy-3-polyprenylbenzoate (R04985, EC 4.1.1.98). Catalysed by 4-hydroxy-3-polyprenylbenzoate decarboxylase: CCNA_00315; flavin prenyltransferase: CCNA_03399.
(4) 2-Polyprenylphenol <=> 2-Polyprenyl-6-hydroxyphenol. Reaction R08768. No gene is listed for this step.
(5) 2-Polyprenyl-6-hydroxyphenol <=> 2-Polyprenyl-6-methoxyphenol. 2-Polyprenyl-6-hydroxyphenol + S-Adenosyl-L-methionine <=> 2-Polyprenyl-6-methoxyphenol + S-Adenosyl-L-homocysteine (R08769, EC 2.1.1.222). Catalysed by 2-polyprenyl-6-hydroxyphenyl methylase / 3-demethylubiquinone-9 3-methyltransferase: CCNA_00883.
(6) 2-Polyprenyl-6-methoxyphenol <=> 2-Methoxy-6-all-trans-polyprenyl-1,4-benzoquinol. 2-Polyprenyl-6-methoxyphenol + Oxygen <=> 2-Methoxy-6-all-trans-polyprenyl-1,4-benzoquinol + H2O (R12658, EC 1.14.13.-). Catalysed by 2-octaprenyl-6-methoxyphenol hydroxylase: CCNA_00106.
(7) 2-Methoxy-6-all-trans-polyprenyl-1,4-benzoquinol <=> 5-Methoxy-2-methyl-3-(all-trans-polyprenyl)benzene-1,4-diol. S-Adenosyl-L-methionine + 2-Methoxy-6-all-trans-polyprenyl-1,4-benzoquinol <=> S-Adenosyl-L-homocysteine + 5-Methoxy-2-methyl-3-(all-trans-polyprenyl)benzene-1,4-diol (R09737, EC 2.1.1.201). Catalysed by demethylmenaquinone methyltransferase / 2-methoxy-6-polyprenyl-1,4-benzoquinol methylase: ubiE (CCNA_03823).
(8) 5-Methoxy-2-methyl-3-(all-trans-polyprenyl)benzene-1,4-diol <=> 3-Demethylubiquinol. 5-Methoxy-2-methyl-3-(all-trans-polyprenyl)benzene-1,4-diol + Reduced acceptor + Oxygen <=> 3-Demethylubiquinol + Acceptor + H2O (R12067, EC 1.14.99.60). Catalysed by 3-demethoxyubiquinol 3-hydroxylase: CCNA_02280.
(9) 3-Demethylubiquinol <=> Ubiquinol. S-Adenosyl-L-methionine + 3-Demethylubiquinol <=> S-Adenosyl-L-homocysteine + Ubiquinol (R12657, EC 2.1.1.64). Catalysed by 2-polyprenyl-6-hydroxyphenyl methylase / 3-demethylubiquinone-9 3-methyltransferase: CCNA_00883.

## Siroheme biosynthesis, glutamyl-tRNA => siroheme (module M00846, partly present)
(1) L-Glutamyl-tRNA(Glu) <=> (S)-4-Amino-5-oxopentanoate. Reaction R04109. No gene is listed for this step.
(2) (S)-4-Amino-5-oxopentanoate <=> 5-Aminolevulinate. Reaction R02272 (CCNA_03241), as in step 3 of module M00121.
(3) 5-Aminolevulinate <=> Porphobilinogen. Reaction R00036 (CCNA_01409), as in step 4 of module M00121.
(4) Porphobilinogen <=> Hydroxymethylbilane. Reaction R00084 (CCNA_00070), as in step 5 of module M00121.
(5) Hydroxymethylbilane <=> Uroporphyrinogen III. Reaction R03165 (CCNA_00071), as in step 6 of module M00121.
(6) Uroporphyrinogen III <=> Precorrin 2. 2 S-Adenosyl-L-methionine + Uroporphyrinogen III <=> 2 S-Adenosyl-L-homocysteine + Precorrin 2 (R03194, EC 2.1.1.107). Catalysed by uroporphyrin-III C-methyltransferase: CCNA_00654, CCNA_01175.
(7) Precorrin 2 <=> Sirohydrochlorin. Precorrin 2 + NAD+ <=> Sirohydrochlorin + NADH + H+ (R03947, EC 1.3.1.76). Catalysed by precorrin-2 dehydrogenase: CCNA_00024.
(8) Sirohydrochlorin <=> Siroheme. Reaction R02864. No gene is listed for this step.

## Ornithine-ammonia cycle (module M00978, partly present)
(1) Ammonia <=> L-Glutamine. ATP + L-Glutamate + Ammonia <=> ADP + Orthophosphate + L-Glutamine (R00253, EC 6.3.1.2). Catalysed by glutamine synthetase: glnA (CCNA_02047), glnA2 (CCNA_03230), glnA3 (CCNA_03240).
(2) L-Glutamine <=> Carbamoyl phosphate. 2 ATP + L-Glutamine + HCO3- + H2O <=> 2 ADP + Orthophosphate + L-Glutamate + Carbamoyl phosphate (R00575, EC 6.3.5.5). Catalysed by carbamoyl-phosphate synthase large subunit: CCNA_02994; carbamoyl-phosphate synthase small subunit: CCNA_02925.
(3) Carbamoyl phosphate <=> L-Citrulline. Carbamoyl phosphate + L-Ornithine <=> Orthophosphate + L-Citrulline (R01398, EC 2.1.3.3). Catalysed by ornithine carbamoyltransferase: CCNA_02325.
(4) L-Citrulline <=> N-(L-Arginino)succinate. ATP + L-Citrulline + L-Aspartate <=> AMP + Diphosphate + N-(L-Arginino)succinate (R01954, EC 6.3.4.5). Catalysed by argininosuccinate synthase: CCNA_00128.
(5) N-(L-Arginino)succinate <=> L-Arginine. N-(L-Arginino)succinate <=> Fumarate + L-Arginine (R01086, EC 4.3.2.1). Catalysed by argininosuccinate lyase: CCNA_02294.
(6) L-Arginine <=> CO2 + Ammonia. Reaction R13308. No gene is listed for this step.

## C10-C20 isoprenoid biosynthesis, bacteria (module M00364, partly present)
(1) Dimethylallyl diphosphate + Isopentenyl diphosphate <=> Geranyl diphosphate. Dimethylallyl diphosphate + Isopentenyl diphosphate <=> Diphosphate + Geranyl diphosphate (R01658, EC 2.5.1.1). Catalysed by farnesyl diphosphate synthase: CCNA_02150.
(2) Geranyl diphosphate + Isopentenyl diphosphate <=> trans,trans-Farnesyl diphosphate. Geranyl diphosphate + Isopentenyl diphosphate <=> Diphosphate + trans,trans-Farnesyl diphosphate (R02003, EC 2.5.1.10). Catalysed by farnesyl diphosphate synthase: CCNA_02150.
(3) trans,trans-Farnesyl diphosphate + Isopentenyl diphosphate <=> Geranylgeranyl diphosphate. Reaction R02061. No gene is listed for this step.

## Further reactions
3-Oxo-OPC8-CoA <=> OPC6-CoA. OPC6-CoA + Acetyl-CoA <=> CoA + 3-Oxo-OPC8-CoA (R07891, EC 2.3.1.16). Catalysed by acetyl-CoA acyltransferase: CCNA_00820, CCNA_03575.
3-Oxo-OPC6-CoA <=> OPC4-CoA. OPC4-CoA + Acetyl-CoA <=> CoA + 3-Oxo-OPC6-CoA (R07895, EC 2.3.1.16). Catalysed by acetyl-CoA acyltransferase: CCNA_00820, CCNA_03575.
3-Oxo-OPC4-CoA <=> (+)-7-Isojasmonic acid CoA. (+)-7-Isojasmonic acid CoA + Acetyl-CoA <=> CoA + 3-Oxo-OPC4-CoA (R07899, EC 2.3.1.16). Catalysed by acetyl-CoA acyltransferase: CCNA_00820, CCNA_03575.
Geranylgeranyl diphosphate <=> Prephytoene diphosphate. 2 Geranylgeranyl diphosphate <=> Diphosphate + Prephytoene diphosphate (R02065, EC 2.5.1.32). Catalysed by 15-cis-phytoene synthase: CCNA_02066.
Prephytoene diphosphate <=> 15-cis-Phytoene. Prephytoene diphosphate <=> Diphosphate + 15-cis-Phytoene (R04218, EC 2.5.1.32). Catalysed by 15-cis-phytoene synthase: CCNA_02066.
Acetyl-CoA <=> Acetoacetyl-CoA. 2 Acetyl-CoA <=> CoA + Acetoacetyl-CoA (R00238, EC 2.3.1.16, 2.3.1.9). Catalysed by acetyl-CoA C-acetyltransferase: CCNA_00075, CCNA_00266, CCNA_00544, CCNA_00820, CCNA_00938, CCNA_01499, CCNA_02045, CCNA_03209, CCNA_03575.
trans-Anhydromevalonate 5-phosphate <=> Isopentenyl phosphate. trans-Anhydromevalonate 5-phosphate <=> Isopentenyl phosphate + CO2 (R12895, EC 4.1.1.126). Catalysed by flavin prenyltransferase: CCNA_03399.
2-Phosphoglycolate <=> Glycolate. 2-Phosphoglycolate + H2O <=> Glycolate + Orthophosphate (R01334, EC 3.1.3.18). Catalysed by phosphoglycolate phosphatase: CCNA_01715, CCNA_02390.
Glycine <=> L-Serine. 5,10-Methylenetetrahydrofolate + Glycine + H2O <=> Tetrahydrofolate + L-Serine (R00945, EC 2.1.2.1). Catalysed by glycine hydroxymethyltransferase: CCNA_01419.
Hydroxypyruvate <=> D-Glycerate. D-Glycerate + NAD+ <=> Hydroxypyruvate + NADH + H+ (R01388, EC 1.1.1.26). Catalysed by glyoxylate reductase: CCNA_03838.
D-Glycerate <=> 3-Phospho-D-glycerate. ATP + D-Glycerate <=> ADP + 3-Phospho-D-glycerate (R01514, EC 2.7.1.31). Catalysed by D-glycerate 3-kinase: CCNA_03004.
Glycine <=> Ammonia. Glycine + Tetrahydrofolate + NAD+ <=> 5,10-Methylenetetrahydrofolate + Ammonia + CO2 + NADH + H+ (R01221, EC 1.4.1.27). Catalysed by glycine cleavage system P protein (glycine dehydrogenase) subunit 1: CCNA_03463; glycine cleavage system P protein (glycine dehydrogenase) subunit 2: CCNA_03462; dihydrolipoyl dehydrogenase: CCNA_00346, CCNA_01805; glycine cleavage system T protein (aminomethyltransferase): gcvT (CCNA_03465); glycine cleavage system H protein: CCNA_03464.
Demethylmenaquinol <=> Menaquinol. Demethylmenaquinol + S-Adenosyl-L-methionine <=> Menaquinol + S-Adenosyl-L-homocysteine (R09736, EC 2.1.1.163). Catalysed by demethylmenaquinone methyltransferase / 2-methoxy-6-polyprenyl-1,4-benzoquinol methylase: ubiE.
D-Fructose 6-phosphate <=> D-Mannose 6-phosphate. D-Mannose 6-phosphate <=> D-Fructose 6-phosphate (R00772, EC 5.3.1.8). Catalysed by mannose-6-phosphate isomerase: CCNA_03732.
D-Mannose 6-phosphate <=> D-Mannose 1-phosphate (R01818, EC 5.4.2.8). Catalysed by phosphomannomutase / phosphoglucomutase: CCNA_02347.
D-Mannose 1-phosphate <=> GDP-mannose. GTP + D-Mannose 1-phosphate <=> Diphosphate + GDP-mannose (R00885, EC 2.7.7.13). Catalysed by mannose-1-phosphate guanylyltransferase: CCNA_03733.
Glycine <=> 5-Aminolevulinate. Succinyl-CoA + Glycine <=> 5-Aminolevulinate + CoA + CO2 (R00830, EC 2.3.1.37). Catalysed by 5-aminolevulinate synthase: CCNA_01417.
Anthraniloyl-CoA <=> 2-Methylquinolin-4-ol. Anthraniloyl-CoA + 2 Malonyl-CoA <=> 2-Methylquinolin-4-ol + 3 CO2 + 3 CoA (R12049, EC 2.3.1.-). Catalysed by acyl carrier protein: CCNA_01221, CCNA_01749.
Indoleglycerol phosphate <=> Indole. Indoleglycerol phosphate <=> Indole + D-Glyceraldehyde 3-phosphate (R02340, EC 4.2.1.20). Catalysed by tryptophan synthase alpha chain: CCNA_03657; tryptophan synthase beta chain: CCNA_03658.
L-Methionine <=> S-Adenosyl-L-methionine. Orthophosphate + Diphosphate + S-Adenosyl-L-methionine <=> ATP + L-Methionine + H2O (R00177, EC 2.5.1.6). Catalysed by S-adenosylmethionine synthetase: metK (CCNA_00048).
L-Tryptophan <=> 7-Chloro-L-tryptophan. L-Tryptophan + FADH2 + Cl- + Oxygen + H+ <=> 7-Chloro-L-tryptophan + FAD + 2 H2O (R09570, EC 1.14.19.9). Catalysed by tryptophan 7-halogenase: CCNA_00828, CCNA_01022, CCNA_01023, CCNA_01054, CCNA_01598, CCNA_01831, CCNA_02371, CCNA_02896, CCNA_02898, CCNA_02899.
Prephenate <=> Phenylpyruvate. Prephenate <=> Phenylpyruvate + H2O + CO2 (R01373, EC 4.2.1.51). Catalysed by prephenate dehydratase: CCNA_03028.
Phenylpyruvate <=> L-Phenylalanine. L-Phenylalanine + 2-Oxoglutarate <=> Phenylpyruvate + L-Glutamate (R00694, EC 2.6.1.1, 2.6.1.9). Catalysed by aspartate aminotransferase: CCNA_01603; histidinol-phosphate aminotransferase: CCNA_01124, CCNA_02306, CCNA_02617.
L-Arogenate <=> L-Tyrosine. L-Arogenate + NAD+ <=> L-Tyrosine + CO2 + NADH + H+ (R00732, EC 1.3.1.43). Catalysed by cyclohexadieny/prephenate dehydrogenase: CCNA_02307.
L-Arogenate <=> L-Phenylalanine. L-Arogenate <=> L-Phenylalanine + H2O + CO2 (R00691, EC 4.2.1.51). Catalysed by prephenate dehydratase: CCNA_03028.
L-Glutamate + L-Cysteine => gamma-L-Glutamyl-L-cysteine. ATP + L-Glutamate + L-Cysteine <=> ADP + Orthophosphate + gamma-L-Glutamyl-L-cysteine (R00894, EC 6.3.2.2). Catalysed by glutamate---cysteine ligase: CCNA_03527.
trans,trans-Farnesyl diphosphate <=> di-trans,poly-cis-Undecaprenyl diphosphate. trans,trans-Farnesyl diphosphate + 8 Isopentenyl diphosphate <=> di-trans,poly-cis-Undecaprenyl diphosphate + 8 Diphosphate (R06447, EC 2.5.1.31). Catalysed by undecaprenyl diphosphate synthase: CCNA_01996.
trans,trans-Farnesyl diphosphate <=> all-trans-Octaprenyl diphosphate. trans,trans-Farnesyl diphosphate + 5 Isopentenyl diphosphate <=> all-trans-Octaprenyl diphosphate + 5 Diphosphate (R09248, EC 2.5.1.90). Catalysed by octaprenyl-diphosphate synthase: CCNA_02198.
